Cystobacter fuscus strain DSM 52655 (danielriosgarza/state_of_the_art_gapfilling), a genome-scale metabolic model of Cystobacter fuscus: subsystems with one or two reactions
The model file names no subsystems; reactions are grouped by the subsystem or pathway that their identifiers have in BiGG, VMH, KEGG or MetaCyc, so a group may be only a fragment of its pathway.

Biosynthesis of siderophore group nonribosomal peptides
- H2O + Isochorismate => Pyruvate + 2,3-Dihydroxy-2,3-dihydrobenzoate in the cytosol. Isochorismate pyruvate-hydrolase (EC 3.3.2.1), encoded by 43_._3_._peg_._1209 or 43_._3_._peg_._6975 or 43_._3_._peg_._6365 or 43_._3_._peg_._8762.

(aminomethyl)phosphonate degradation
- H2O + PPi => 2 Phosphate + H+ in the cytosol. diphosphate phosphohydrolase (EC 3.6.1.1), encoded by 43_._3_._peg_._8398 or 43_._3_._peg_._8321.

Nitrogen metabolism
- 3 NADH + 5 H+ + Nitrite => 2 H2O + 3 NAD + NH3 in the cytosol. ammonium-hydroxide:NADP+ oxidoreductase (EC 1.6.6.-, 1.7.1.15, 1.7.1.4), encoded by 43_._3_._peg_._7948.
- 3 NADPH + 5 H+ + Nitrite => 2 H2O + 3 NADP + NH3 in the cytosol. Nitrite reductase (NAD(P)H) (EC 1.7.1.4), encoded by 43_._3_._peg_._7948.

Taurine and hypotaurine metabolism
- ATP + Acetate <=> ADP + Acetylphosphate in the cytosol. ATP:acetate phosphotransferase (EC 2.7.2.1, 2.7.2.15), encoded by 43_._3_._peg_._6488.
- O2 + 2-Oxoglutarate + Taurine => CO2 + Succinate + Sulfite + Aminoacetaldehyde in the cytosol. Taurine, 2-oxoglutarate:O2 oxidoreductase (sulfite-forming) (EC 1.14.11.17), encoded by 43_._3_._peg_._4209.

Polycyclic aromatic hydrocarbon degradation
- NADH + O2 + 2 H+ + 1-Hydroxy-2-naphthoate => H2O + NAD + CO2 + 1,2-Naphthalenediol in the cytosol. 1-hydroxy-2-naphthoate,NADH:oxygen oxidoreductase (2-hydroxylating, decarboxylating) (EC 1.14.13.1, 1.14.13.135), encoded by 43_._3_._peg_._1479.

Inositol phosphate metabolism
- H2O + Inositol 1-phosphate => Phosphate + L-Inositol in the cytosol. 1D-myo-Inositol 1-phosphate phosphohydrolase (EC 3.1.3.25), encoded by 43_._3_._peg_._2583 or 43_._3_._peg_._2741 or 43_._3_._peg_._2727.
- H2O + Inositol 4-phosphate => Phosphate + L-Inositol in the cytosol. 1D-myo-Inositol 4-phosphate phosphohydrolase (EC 3.1.3.25), encoded by 43_._3_._peg_._2583 or 43_._3_._peg_._2741 or 43_._3_._peg_._2727.

Butanoate metabolism
- H2O + (R)-3-((R)-3-Hydroxybutanoyloxy)butanoate <=> H+ + 2 (R)-3-Hydroxybutanoate in the cytosol. (R)-3-((R)-3-Hydroxybutanoyloxy)-butanoate hydroxybutanoylhydrolase (EC 3.1.1.22), encoded by 43_._3_._peg_._8764.
- ATP + CoA + Acetoacetate => PPi + AMP + H+ + Acetoacetyl-CoA in the cytosol. Acetoacetate:CoA ligase (AMP-forming) (EC 6.2.1.16), encoded by 43_._3_._peg_._9409 or 43_._3_._peg_._3126 or 43_._3_._peg_._5271 or 43_._3_._peg_._2369 or 43_._3_._peg_._10074 or 43_._3_._peg_._3120 or 43_._3_._peg_._334 or 43_._3_._peg_._2501 or 43_._3_._peg_._201 or 43_._3_._peg_._6763 or 43_._3_._peg_._2533 or 43_._3_._peg_._144 or 43_._3_._peg_._9830 or 43_._3_._peg_._5151 or 43_._3_._peg_._3593.

Methane metabolism
- H2O + D-fructose-1,6-bisphosphate => Phosphate + D-fructose-6-phosphate in the cytosol. D-Fructose-1,6-bisphosphate 1-phosphohydrolase (EC 3.1.3.11), encoded by 43_._3_._peg_._4671.
- D-fructose-1,6-bisphosphate <=> Glycerone-phosphate + Glyceraldehyde3-phosphate in the cytosol. D-fructose-1,6-bisphosphate D-glyceraldehyde-3-phosphate-lyase (glycerone-phosphate-forming) (EC 4.1.2.13), encoded by 43_._3_._peg_._5465.

Cyanoamino acid metabolism
- L-Glutamate + L-3-Cyanoalanine <=> H2O + gamma-Glutamyl-beta-cyanoalanine in the cytosol. (5-Glutamyl)-peptide:amino-acid 5-glutamyltransferase (EC 2.3.2.2), encoded by 43_._3_._peg_._6150 or 43_._3_._peg_._2163.

superpathway of phospholipid biosynthesis I (bacteria)
- Glycerol-3-phosphate + strcoa => CoA + 1-octadecanoyl-sn-glycerol 3-phosphate in the cytosol. acyl-CoA:sn-glycerol-3-phosphate 1-O-acyltransferase (EC 2.3.1.15), encoded by 43_._3_._peg_._4433.

1,3-propanediol biosynthesis (engineered)
- D-Glucose [extracellular space] + H+ [extracellular space] <=> D-Glucose [cytosol] + H+ [cytosol]. D-glucose transport in via proton symport, encoded by 43_._3_._peg_._7078.

Lipoic acid metabolism
- ATP + Lipoate <=> PPi + Lipoyl-AMP in the cytosol. ATP:lipoate adenylyltransferase (EC 2.7.7.63), encoded by 43_._3_._peg_._6775.

superoxide radicals degradation
- 2 H+ + 2 O2- => O2 + H2O2 in the cytosol. Superoxide:superoxide oxidoreductase (EC 1.15.1.1), encoded by 43_._3_._peg_._2482 or 43_._3_._peg_._5806.

superpathway of chorismate metabolism
- H2O + GTP => Formate + H+ + 7,8-Dihydroneopterin 3'-triphosphate in the cytosol. GTP 7,8-8,9-dihydrolase (EC 3.5.4.16), encoded by 43_._3_._peg_._6968.

Dioxin degradation
- NADH + O2 + 2 H+ + SALC => H2O + NAD + CO2 + Catechol in the cytosol. salicylate,NADH:oxygen oxidoreductase (1-hydroxylating, decarboxylating) (EC 1.14.13.1), encoded by 43_._3_._peg_._1479.

rubber biosynthesis
- Isopentenyldiphosphate + Farnesyldiphosphate => PPi + H+ + trans,trans,cis-Geranylgeranyl diphosphate in the cytosol. Farnesyl diphosphate:Isopentenyl diphosphate farnesyl cistransferase (EC 2.5.1.-), encoded by 43_._3_._peg_._3019.

Lipid A-core biosynthesis (E. coli K-12)
- ADP-L-glycero-D-manno-heptose + heptosyl-kdo2-lipidA <=> ADP + heptosyl-heptosyl-kdo2-lipidA in the cytosol. heptosyltransferase II (LPS core synthesis) (EC 2.-.-.-), encoded by 43_._3_._peg_._3770.

heterolactic fermentation
- NAD + 6-Phospho-D-gluconate <=> NADH + CO2 + D-Ribulose5-phosphate in the cytosol. rxn11040 (EC 1.1.1.343, 1.1.1.44), encoded by 43_._3_._peg_._1327 or 43_._3_._peg_._1323 or 43_._3_._peg_._10272.

ATP biosynthesis
- ADP [cytosol] + Phosphate [cytosol] + 4 H+ [extracellular space] <=> H2O [cytosol] + ATP [cytosol] + 3 H+ [cytosol]. F(1)-ATPase (EC 3.6.3.14, 7.1.2.2), encoded by 43_._3_._peg_._592 and 43_._3_._peg_._10082 and 43_._3_._peg_._10080 and 43_._3_._peg_._10083 and 43_._3_._peg_._594 and 43_._3_._peg_._767.

Biotin metabolism
- L-Alanine + H+ + Pimeloyl-CoA => CoA + CO2 + 8-Amino-7-oxononanoate in the cytosol. 6-Carboxyhexanoyl-CoA:L-alanine C-carboxyhexanoyltransferase (decarboxylating) (EC 2.3.1.47), encoded by 43_._3_._peg_._1933.
- S-Adenosyl-L-methionine + 8-Amino-7-oxononanoate <=> 7-8-Diaminononanoate + S-Adenosyl-4-methylthio-2-oxobutanoate in the cytosol. S-Adenosyl-L-methionine:8-amino-7-oxononanoate aminotransferase (EC 2.6.1.62), encoded by 43_._3_._peg_._10203.

adenosylcobalamin biosynthesis II (aerobic)
- S-Adenosyl-L-methionine + UroporphyrinogenIII <=> S-Adenosyl-homocysteine + H+ + Precorrin 1 in the cytosol. S-adenosyl-L-methionine:uroporphyrinogen-III C-methyltransferase (EC 2.1.1.107), encoded by 43_._3_._peg_._6602 or 43_._3_._peg_._7952 or 43_._3_._peg_._6632.
- S-Adenosyl-L-methionine + Precorrin 1 <=> S-Adenosyl-homocysteine + Precorrin 2 in the cytosol. S-adenosyl-L-methionine:precorrin-1 C-methyltransferase (EC 2.1.1.107), encoded by 43_._3_._peg_._6632 or 43_._3_._peg_._6602 or 43_._3_._peg_._7952.

D-Alanine metabolism
- L-Alanine <=> D-Alanine in the cytosol. alanine racemase (EC 5.1.1.1), encoded by 43_._3_._peg_._337.

Tyrosine metabolism
- H+ + L-Tyrosine => CO2 + Tyramine in the cytosol. L-tyrosine carboxy-lyase (tyramine-forming) (EC 4.1.1.25, 4.1.1.28), encoded by 43_._3_._peg_._6151 or 43_._3_._peg_._9461.

aerobic respiration I (cytochrome c)
- NADH + H+ + Ubiquinone-8 => NAD + Ubiquinol-8 in the cytosol. dihydronicotinamide adenine dinucleotide-coenzyme Q reductase (EC 1.6.5.2, 1.6.5.3, 1.6.5.9), encoded by 43_._3_._peg_._3530 or 43_._3_._peg_._9480 or 43_._3_._peg_._7229 or 43_._3_._peg_._449.
- Succinate + Ubiquinone-8 <=> Fumarate + Ubiquinol-8 in the cytosol. fumarate reductase complex (i.e. FRD, involved in anaerobic respiration, repressed in aerobic respiration) (EC 1.3.5.1, 1.3.99.1), encoded by 43_._3_._peg_._4843 or 43_._3_._peg_._1504 or (43_._3_._peg_._4844 and 43_._3_._peg_._4843).

ophiobolin F biosynthesis
- Isopentenyldiphosphate + Geranylgeranyl diphosphate => PPi + H+ + pendp in the cytosol. geranylgeranyl-diphosphate:isopentenyl-diphosphate transtransferase (EC 2.5.1.81), encoded by 43_._3_._peg_._5645.

Sulfur metabolism
- 3-phosphoadenylylsulfate + trdrd => Adenosine 3-5-bisphosphate + H+ + Sulfite + trdox in the cytosol. adenosine 3',5'-bisphosphate,sulfite:oxidized-thioredoxin oxidoreductase (3'-phosphoadenosine-5'-phosphosulfate -forming) (EC 1.8.4.8), encoded by 43_._3_._peg_._6604.
- 3 H2O + 3 NADP + H2S <=> 3 NADPH + 3 H+ + Sulfite in the cytosol. hydrogen-sulfide:NADP+ oxidoreductase (EC 1.8.1.2, 1.8.2.2), encoded by 43_._3_._peg_._6599 and 43_._3_._peg_._6598.

Selenocompound metabolism
- H2O + ATP + Selenide <=> Phosphate + AMP + 2 H+ + Selenophosphate in the cytosol. ATP:selenide, water phosphotransferase (EC 2.7.9.3), encoded by 43_._3_._peg_._7783.

pyruvate fermentation to hexanol (engineered)
- NADH + H+ + (2E)-Hexenoyl-CoA => NAD + Hexanoyl-CoA in the cytosol. trans-2-hexenoyl-CoA  reductase (NAD+) (EC 1.3.1.44), encoded by 43_._3_._peg_._1166 or 43_._3_._peg_._8779 or 43_._3_._peg_._5365 or 43_._3_._peg_._1165 or 43_._3_._peg_._5367.

long-chain fatty acid activation
- ATP + CoA + ocdca => PPi + AMP + H+ + strcoa in the cytosol. acyl-coenzyme A ligase (EC 6.2.1.3), encoded by 43_._3_._peg_._5151 or 43_._3_._peg_._3593 or 43_._3_._peg_._144 or 43_._3_._peg_._9830 or 43_._3_._peg_._2533 or 43_._3_._peg_._6763 or 43_._3_._peg_._201 or 43_._3_._peg_._3120 or 43_._3_._peg_._10074 or 43_._3_._peg_._2501 or 43_._3_._peg_._334 or 43_._3_._peg_._9409 or 43_._3_._peg_._5271 or 43_._3_._peg_._3126 or 43_._3_._peg_._2369.
- ATP + CoA + Myristic acid => PPi + AMP + H+ + Myristoyl-CoA in the cytosol. acyl-coenzyme A ligase (EC 6.2.1.3), encoded by 43_._3_._peg_._6763 or 43_._3_._peg_._201 or 43_._3_._peg_._10074 or 43_._3_._peg_._3120 or 43_._3_._peg_._334 or 43_._3_._peg_._2501 or 43_._3_._peg_._5271 or 43_._3_._peg_._9409 or 43_._3_._peg_._3126 or 43_._3_._peg_._2369 or 43_._3_._peg_._5151 or 43_._3_._peg_._3593 or 43_._3_._peg_._144 or 43_._3_._peg_._9830 or 43_._3_._peg_._2533.

Carbon fixation pathways in prokaryotes
- Fumarate + FADH2 => FAD + Succinate + H+ in the cytosol. Succinate:(acceptor) oxidoreductase (EC 1.3.99.1), encoded by 43_._3_._peg_._4844 and 43_._3_._peg_._4843 and 43_._3_._peg_._1504.

superpathway of cytosolic glycolysis (plants), pyruvate dehydrogenase and TCA cycle
- NAD + CoA + 2-Oxoglutarate <=> NADH + CO2 + Succinyl-CoA in the cytosol. 2-Oxoglutarate dehydrogenase complex (EC 1.2.1.M9, 1.2.4.2, 1.8.1.4), encoded by 43_._3_._peg_._9005 or 43_._3_._peg_._9006.

trehalose biosynthesis I
- UDP-glucose + D-glucose-6-phosphate <=> UDP + Trehalose 6-phosphate in the cytosol. UDPglucose:D-glucose-6-phosphate 1-alpha-D-glucosyltransferase (EC 2.4.1.15), encoded by 43_._3_._peg_._1873.

D-Glutamine and D-glutamate metabolism
- L-Glutamate <=> D-Glutamate in the cytosol. glutamate racemase (EC 5.1.1.3), encoded by 43_._3_._peg_._8537.

Aminobenzoate degradation
- H2O + 4-Nitrophenyl phosphate => Phosphate + PNP in the cytosol. 4-Nitrophenyl phosphate phosphohydrolase (EC 3.1.3.1, 3.1.3.2, 3.1.3.41), encoded by 43_._3_._peg_._4669 or 43_._3_._peg_._2992 or 43_._3_._peg_._3793.

pentose phosphate pathway (oxidative branch) I
- NADP + D-glucose-6-phosphate <=> NADPH + H+ + 6-phospho-D-glucono-1-5-lactone in the cytosol. D-glucose-6-phosphate:NADP+ 1-oxidoreductase (EC 1.1.1.363, 1.1.1.49), encoded by 43_._3_._peg_._7963 or 43_._3_._peg_._10271 or 43_._3_._peg_._1328.